KBase model GCF_001483845.1, a genome-scale metabolic model of Campylobacter coli: subsystems with one or two reactions
The model file names no subsystems; reactions are grouped by the subsystem or pathway that their identifiers have in BiGG, VMH, KEGG or MetaCyc, so a group may be only a fragment of its pathway.

Lysine degradation
1. L-lysine carboxy-lyase (cadaverine-forming) (rxn00322_c0), EC 4.1.1.18
   L-Lysine + H+ -> CO2 + Cadaverine  (cytosol)
   Genes: ATE51_RS05270
2. 6-Amino-2-oxohexanoate cyclation (rxn02916_c0)
   2-Oxo-6-aminocaproate -> H2O + H+ + delta1-Piperideine-2-carboxylate  (cytosol)

Cysteine Metabolism
1. Sulfate adenyltransferase (rxn09240_c0)
   H2O + ATP + GTP + Sulfate <-> Phosphate + PPi + GDP + H+ + APS  (cytosol)
   Genes: ATE51_RS01740 and ATE51_RS01745 and ATE51_RS01750
2. O3-acetyl-L-serine:thiosulfate 2-amino-2-carboxyethyltransferase (reducing, L-cysteine-forming) (rxn05733_c0), EC 2.5.1.47, 2.5.1.49
   H2S2O3 + O-Acetyl-L-serine + trdrd -> Acetate + H+ + Sulfite + L-Cysteine + trdox  (cytosol)
   Genes: ATE51_RS04275

S-adenosyl-L-methionine cycle I
1. S-ribosylhomocysteine lyase (rxn05958_c0), EC 4.4.1.21
   S-Ribosylhomocysteine -> Homocysteine + 4-5-dihydroxy-2-3-pentanedione  (cytosol)
   Genes: ATE51_RS03015

Phenylalanine metabolism
1. 2-phenylacetamide amidohydrolase (rxn01843_c0), EC 3.5.1.4
   H2O + H+ + 2-Phenylacetamide <-> NH3 + PACT  (cytosol)
   Genes: ATE51_RS02975 and ATE51_RS04595
2. L-Phenylalanine:2-oxoglutarate aminotransferase (rxn00493_c0), EC 2.6.1.1, 2.6.1.5, 2.6.1.57
   2-Oxoglutarate + L-Phenylalanine <-> L-Glutamate + Phenylpyruvate  (cytosol)
   Genes: ATE51_RS08850

superpathway of (Kdo)2-lipid A biosynthesis
1. D-arabinose-5-phosphate aldose-ketose-isomerase (rxn01117_c0), EC 5.3.1.13
   D-Arabinose5-phosphate <-> D-Ribulose5-phosphate  (cytosol)
   Genes: ATE51_RS01710

(aminomethyl)phosphonate degradation
1. diphosphate phosphohydrolase (rxn00001_c0), EC 3.6.1.1
   H2O + PPi -> 2 Phosphate + H+  (cytosol)
   Genes: ATE51_RS05765

Lipid A-core biosynthesis (E. coli K-12)
1. heptosyltransferase I (LPS core synthesis) (rxn08710_c0), EC 2.4.-.-
   3 H+ + kdo2-lipid a + ADP-L-glycero-D-manno-heptose <-> ADP + heptosyl-kdo2-lipidA  (cytosol)
   Genes: ATE51_RS03335
2. heptosyltransferase II (LPS core synthesis) (rxn08711_c0), EC 2.-.-.-
   ADP-L-glycero-D-manno-heptose + heptosyl-kdo2-lipidA <-> ADP + heptosyl-heptosyl-kdo2-lipidA  (cytosol)
   Genes: ATE51_RS03240

Taurine and hypotaurine metabolism
1. ATP:acetate phosphotransferase (rxn00225_c0), EC 2.7.2.1, 2.7.2.15
   ATP + Acetate <-> ADP + Acetylphosphate  (cytosol)
   Genes: ATE51_RS05585
2. acetyl-CoA:phosphate acetyltransferase (rxn00173_c0), EC 2.3.1.8
   Phosphate + Acetyl-CoA <-> CoA + Acetylphosphate  (cytosol)
   Genes: ATE51_RS05590

Transport, Vacuolar
1. H2Ot5 (rxn05319_c0)
   H2O [cytosol] -> H2O [extracellular space]

Purine and Pyrimidine Biosynthesis
1. dihydroorotic acid (menaquinone-8) (rxn08336_c0), EC 1.3.3.1
   S-Dihydroorotate + Menaquinone 8 -> Orotate + Menaquinol 8  (cytosol)
   Genes: ATE51_RS05065

Methane metabolism
1. D-Fructose-1,6-bisphosphate 1-phosphohydrolase (rxn00549_c0), EC 3.1.3.11
   H2O + D-fructose-1,6-bisphosphate -> Phosphate + D-fructose-6-phosphate  (cytosol)
   Genes: ATE51_RS04875
2. D-fructose-1,6-bisphosphate D-glyceraldehyde-3-phosphate-lyase (glycerone-phosphate-forming) (rxn00786_c0), EC 4.1.2.13
   D-fructose-1,6-bisphosphate <-> Glycerone-phosphate + Glyceraldehyde3-phosphate  (cytosol)
   Genes: ATE51_RS02620

superpathway of phospholipid biosynthesis I (bacteria)
1. acyl-CoA:sn-glycerol-3-phosphate 1-O-acyltransferase (rxn10204_c0), EC 2.3.1.15
   Glycerol-3-phosphate + strcoa -> CoA + 1-octadecanoyl-sn-glycerol 3-phosphate  (cytosol)
   Genes: ATE51_RS08780 and ATE51_RS08640

Peptidoglycan Metabolism
1. Undecaprenyl-diphospho-N-acetylmuramoyl-(N-acetylglucosamine)- (rxn03406_c0), EC 6.3.1.2
   ATP + NH3 + Undecaprenyl-diphospho-N-acetylmuramoyl-(N-acetylglucosamine)-L-alanyl-D-glutamyl-L-lysyl-D-alanyl-D-alanine -> ADP + Phosphate + H+ + Undecaprenyl-diphospho-N-acetylmuramoyl-(N-acetylglucosamine)-L-alanyl-D-glutaminyl-L-lysyl-D-alanyl-D-alanine  (cytosol)
   Genes: ATE51_RS05540

Aminobenzoate degradation
1. Acylamide aminohydrolase (rxn03869_c0), EC 3.5.1.4
   H2O + Benzamide -> NH3 + Benzoate  (cytosol)
   Genes: ATE51_RS02975 and ATE51_RS04595

Pentose and glucuronate interconversions
1. UTP:alpha-D-glucose-1-phosphate uridylyltransferase (rxn00213_c0), EC 2.7.7.9
   UTP + Glucose-1-phosphate <-> PPi + UDP-glucose  (cytosol)
   Genes: ATE51_RS01260
2. L-Arabitol:NADP+ 1-oxidoreductase (rxn01291_c0), EC 1.1.1.21
   NADP + L-Lyxitol <-> NADPH + H+ + L-Arabinose  (cytosol)
   Genes: ATE51_RS01125

1,3-propanediol biosynthesis (engineered)
1. D-glucose transport in via proton symport (rxn05573_c0)
   D-Glucose [extracellular space] + H+ [extracellular space] <-> D-Glucose [cytosol] + H+ [cytosol]
   Genes: ATE51_RS07970

superoxide radicals degradation
1. Superoxide:superoxide oxidoreductase (rxn00206_c0), EC 1.15.1.1
   2 H+ + 2 O2- -> O2 + H2O2  (cytosol)
   Genes: ATE51_RS09840

superpathway of chorismate metabolism
1. GTP 7,8-8,9-dihydrolase (rxn00299_c0), EC 3.5.4.16
   H2O + GTP -> Formate + H+ + 7,8-Dihydroneopterin 3'-triphosphate  (cytosol)
   Genes: ATE51_RS10265
2. 1,4-dihydroxy-2-naphthoate octaprenyltransferase (rxn08333_c0), EC 2.5.1.74
   1-4-Dihydroxy-2-naphthoate + Farnesylfarnesylgeraniol -> CO2 + PPi + 2-Demethylmenaquinol 8  (cytosol)

TCA cycle VII (acetate-producers)
1. FAD-dependent malate dehydrogenase (rxn08900_c0), EC 1.1.5.4, 1.1.99.16
   L-Malate + Ubiquinone-8 -> Oxaloacetate + Ubiquinol-8  (cytosol)
   Genes: ATE51_RS08465

Nitrogen metabolism
1. carbonate hydro-lyase (carbon-dioxide-forming) (rxn00102_c0), EC 4.2.1.1
   H+ + H2CO3 <-> H2O + CO2  (cytosol)
   Genes: ATE51_RS09560
2. ammonia:ferricytochrome-c oxidoreductase (rxn03978_c0), EC 1.7.2.2
   2 H2O + NH3 + 6 Cytochrome c3+ <-> 8 H+ + Nitrite + 6 Cytochrome c2+  (cytosol)
   Genes: ATE51_RS02100

Galactose metabolism
1. UDPglucose 4-epimerase (rxn00214_c0), EC 5.1.3.2
   UDP-glucose <-> UDP-galactose  (cytosol)
   Genes: ATE51_RS03345 and ATE51_RS02300

Oxidoreduction of electron transfer metabolites
1. NADH dehydrogenase (ubiquinone-8 & 3.5 protons) (rxn10122_c0), EC 1.6.5.3
   NADH [cytosol] + 4.5 H+ [cytosol] + Ubiquinone-8 [cytosol] <-> NAD [cytosol] + 3.5 H+ [extracellular space] + Ubiquinol-8 [cytosol]
   Genes: ATE51_RS01045 and ATE51_RS01070 and ATE51_RS01075 and ATE51_RS01055 and ATE51_RS01020 and ATE51_RS01015 and ATE51_RS01050 and ATE51_RS01080 and ATE51_RS01030 and ATE51_RS01060 and ATE51_RS01025 and ATE51_RS01065 and ATE51_RS01035

rubber biosynthesis
1. Farnesyl diphosphate:Isopentenyl diphosphate farnesyl cistransferase (rxn03843_c0), EC 2.5.1.-
   Isopentenyldiphosphate + Farnesyldiphosphate -> PPi + H+ + trans,trans,cis-Geranylgeranyl diphosphate  (cytosol)
   Genes: ATE51_RS04955

Fructose and mannose metabolism
1. D-Fructose 1-phosphate D-glyceraldehyde-3-phosphate-lyase (rxn01870_c0), EC 4.1.2.13
   D-fructose-1-phosphate <-> Glycerone-phosphate + D-Glyceraldehyde  (cytosol)
   Genes: ATE51_RS02620
2. D-Mannose 6-phosphate 1,6-phosphomutase (rxn01329_c0), EC 5.4.2.8
   D-mannose-6-phosphate <-> D-Mannose1-phosphate  (cytosol)
   Genes: ATE51_RS01875

Glutathione metabolism
1. L-cysteinylglycine dipeptidase (rxn00650_c0), EC 3.4.11.1, 3.4.11.2, 3.4.11.23
   H2O + Cys-Gly <-> Glycine + L-Cysteine  (cytosol)
   Genes: ATE51_RS00550 or ATE51_RS04190
2. glutathione gamma-glutamylaminopeptidase (rxn00350_c0), EC 2.3.2.2, 3.4.19.13
   L-Glutamate + Cys-Gly -> H2O + GSH  (cytosol)

ATP biosynthesis
1. F(1)-ATPase (rxn10042_c0), EC 3.6.3.14, 7.1.2.2
   ADP [cytosol] + Phosphate [cytosol] + 4 H+ [extracellular space] <-> H2O [cytosol] + ATP [cytosol] + 3 H+ [cytosol]
   Genes: ATE51_RS10490 and ATE51_RS10470 and ATE51_RS10480 and ATE51_RS10475 and ATE51_RS10485

D-Alanine metabolism
1. alanine racemase (rxn00283_c0), EC 5.1.1.1
   L-Alanine <-> D-Alanine  (cytosol)
   Genes: ATE51_RS04305
2. D-AlanineD-Alanine ligase (ADP-forming) (rxn00851_c0), EC 6.3.2.4
   ATP + 2 D-Alanine -> ADP + Phosphate + H+ + Ala-Ala  (cytosol)

Ascorbate and aldarate metabolism
1. 5-Dehydro-4-deoxy-D-glucarate tartronate-semialdehyde-lyase (rxn01990_c0), EC 4.1.2.20
   5-Dehydro-4-deoxy-D-glucarate <-> Pyruvate + Tartronate semialdehyde  (cytosol)
   Genes: ATE51_RS01785
2. rxn02346 (rxn02346_c0), EC 4.1.2.20
   Pyruvate + Tartronate semialdehyde <-> 2-Dehydro-3-deoxy-D-glucarate  (cytosol)
   Genes: ATE51_RS01785

aerobic respiration I (cytochrome c)
1. fumarate reductase complex (i.e. FRD, involved in anaerobic respiration, repressed in aerobic respiration) (rxn09272_c0), EC 1.3.5.1, 1.3.99.1
   Succinate + Ubiquinone-8 <-> Fumarate + Ubiquinol-8  (cytosol)
   Genes: ATE51_RS08385 or (ATE51_RS08385 and ATE51_RS08380)

Selenocompound metabolism
1. ATP:selenide, water phosphotransferase (rxn02569_c0), EC 2.7.9.3
   H2O + ATP + Selenide <-> Phosphate + AMP + 2 H+ + Selenophosphate  (cytosol)
   Genes: ATE51_RS01405

beta-Alanine metabolism
1. L-aspartate 1-carboxy-lyase (beta-alanine-forming) (rxn00346_c0), EC 4.1.1.11, 4.1.1.15
   L-Aspartate + H+ -> CO2 + beta-Alanine  (cytosol)
   Genes: ATE51_RS08960
2. (R)-Pantoate:beta-alanine ligase (AMP-forming) (rxn01791_c0), EC 6.3.2.1
   ATP + beta-Alanine + Pantoate -> PPi + AMP + 2 H+ + PAN  (cytosol)
   Genes: ATE51_RS08955

Central Metabolism
1. 2-oxoglutarate synthase (rev) (rxn05939_c0), EC 1.2.7.3
   CO2 + H+ + Succinyl-CoA + Reducedferredoxin <-> CoA + 2-Oxoglutarate + Oxidizedferredoxin  (cytosol)
   Genes: ATE51_RS07740 or ATE51_RS07730 or ATE51_RS07735 or ATE51_RS07745

Carbon fixation pathways in prokaryotes
1. Succinate:(acceptor) oxidoreductase (rxn00288_c0), EC 1.3.99.1
   Fumarate + FADH2 -> FAD + Succinate + H+  (cytosol)
   Genes: ATE51_RS08385 and ATE51_RS08380

Glycerolipid metabolism
1. Glycerol:NAD+ oxidoreductase (rxn00763_c0), EC 1.1.1.-, 1.1.1.1, 1.1.1.21
   NAD + Glycerol <-> NADH + H+ + D-Glyceraldehyde  (cytosol)
   Genes: ATE51_RS01190
2. ATP:glycerol 3-phosphotransferase (rxn00615_c0), EC 2.7.1.30
   ATP + Glycerol -> ADP + H+ + Glycerol-3-phosphate  (cytosol)

Channel-type facilitator
1. potassium transport out via proton antiport (rxn05596_c0), EC 2.A.37.-.-
   H+ [extracellular space] + K+ [cytosol] <-> H+ [cytosol] + K+ [extracellular space]
   Genes: ATE51_RS02480 or ATE51_RS02475

Styrene degradation
1. AMID5 (rxn03839_c0), EC 3.5.1.4
   H2O + Acrylamide -> NH3 + Acrylate  (cytosol)
   Genes: ATE51_RS02975 and ATE51_RS04595

Nucleotide Metabolism
1. adenylate kinase (Inorganic triphosphate) (rxn10052_c0)
   AMP + Triphosphate <-> ADP + PPi  (cytosol)
   Genes: ATE51_RS05760

arsenic detoxification (mammals)
1. arsenite transporter via uniport (rxn05507_c0)
   Arsenite [cytosol] <-> Arsenite [extracellular space]
   Genes: ATE51_RS03070

superpathway of histidine, purine, and pyrimidine biosynthesis
1. (S)-dihydroorotate:quinone oxidoreductase (rxn08335_c0), EC 1.3.3.1, 1.3.5.2
   S-Dihydroorotate + Ubiquinone-8 -> Orotate + Ubiquinol-8  (cytosol)
   Genes: ATE51_RS05065

Tryptophan metabolism
1. Indole-3-acetamide amidohydrolase (rxn02222_c0), EC 3.5.1.4
   H2O + Indole-3-acetamide -> NH3 + Indoleacetate  (cytosol)
   Genes: ATE51_RS02975 and ATE51_RS04595

Benzoate degradation
1. 4-oxalocrotonate tautomerase (rxn02788_c0), EC 5.3.2.-, 5.3.2.6
   2-Hydroxymuconate -> 4-Oxalocrotonate  (cytosol)
   Genes: ATE51_RS09140

Teichoic acid biosynthesis
1. trans-hexaprenyltranstransferase (rxn03891_c0), EC 2.5.1.-, 2.5.1.30
   Isopentenyldiphosphate + all-trans-Hexaprenyl diphosphate -> PPi + H+ + all-trans-Heptaprenyl diphosphate  (cytosol)

Lipids
1. b-ketoacyl synthetase (n-C14:0) (rxn05744_c0)
   12 NADPH + Acetyl-CoA + 17 H+ + 6 Malonyl-CoA -> 5 H2O + 12 NADP + 7 CoA + 6 CO2 + Myristic acid  (cytosol)

Valine, leucine, and isoleucine metabolism
1. 3-isopropylmalate dehydrogenase (rxn13022_c0)
   NAD + 2-Isopropylmalate -> NADH + CO2 + 4MOP  (cytosol)

L-isoleucine degradation I
1. (S)-3-methyl-2-oxopentanoate:NAD+ 2-oxidoreductase (CoA-methylbutanoylating) (rxn02269_c0), EC 1.2.1.-, 1.2.1.25
   NAD + CoA + 3MOP -> NADH + CO2 + 2-Methylbutyryl-CoA  (cytosol)

L-lysine biosynthesis I
1. L-Aspartate-4-semialdehyde hydro-lyase (adding pyruvate and cyclizing) (rxn01644_c0), EC 4.2.1.52
   Pyruvate + L-Aspartate4-semialdehyde -> 2 H2O + H+ + Dihydrodipicolinate  (cytosol)

Fatty acid synthesis
1. Fatty acid biosynthesis (n-C18:0) (rxn10954_c0)
   16 NADPH + 15 H+ + Acetoacetyl-ACP + 7 Malonyl-acyl-carrierprotein- -> 8 H2O + 16 NADP + 7 CO2 + 7 ACP + Octadecanoyl-ACP  (cytosol)

L-leucine degradation I
1. 4-methyl-2-oxopentanoate:NAD+ oxidoreductase (CoA-mehtylpropanoylating) (rxn01207_c0), EC 1.2.1.25
   NAD + CoA + 4MOP -> NADH + CO2 + Isovaleryl-CoA  (cytosol)

long-chain fatty acid activation
1. acyl-coenzyme A ligase (rxn05736_c0), EC 6.2.1.3
   ATP + CoA + Myristic acid -> PPi + AMP + H+ + Myristoyl-CoA  (cytosol)

Toluene degradation
1. 4-Hydroxybenzaldehyde:NADP+ oxidoreductase (rxn00958_c0), EC 1.2.1.7
   H2O + NADP + p-Hydroxybenzaldehyde -> NADPH + 2 H+ + 4-Hydroxybenzoate  (cytosol)